One subsystem of 37915.26 (emmamglass/ProbioticsAndWomensHealth), a genome-scale metabolic model of Dietzia maris: 9 reactions and 16 genes.
The model file names no subsystems; reactions are grouped by the subsystem or pathway that their identifiers have in BiGG, VMH, KEGG or MetaCyc, so a group may be only a fragment of its pathway.
Gene identifiers with a prefix, such as dlu:A6035_11135, appear to be sequence matches in KEGG and can belong to other species.

1. 3'-Phospho-5'-Adenylyl Sulfate 3'-Phosphohydrolase, EC 3.1.3.7
   3-phosphoadenylylsulfate + H2O => APS + Phosphate  (cytosol)
   Genes: dlu:A6035_11135 or dit:C3V38_14790 or dlu:A6035_03450 or dit:C3V38_02275

2. alkanesulfonate, reduced-FMN:oxygen oxidoreductase, EC 1.14.14.5
   Alkanesulfonate + FMNH2 + O2 <=> FMN + Sulfite + RCHO + H2O  (cytosol)
   Genes: pam:PANA_1376 or ksk:KSE_13180 or dlu:A6035_10175

3. Sulfite oxidase, EC 1.8.3.1
   H2O + O2 + Sulfite => H2O2 + Sulfate + H+  (cytosol)
   Genes: fer:FNB15_14835

4. Sulfite:ferricytochrome-c oxidoreductase, EC 1.8.2.1
   H2O + Sulfite + 2 Cytochrome c3+ <=> Sulfate + 3 H+ + 2 Cytochrome c2+  (cytosol)
   Genes: kqi:F1D05_28535

5. hydrogen-sulfide:flavocytochrome c oxidoreductase, EC 1.8.2.3
   2 Cytochrome c3+ + H2S <=> H+ + S + 2 Cytochrome c2+  (cytosol)
   Genes: shum:STHU_33030

6. Sulfite Reductase (Ferredoxin), EC 1.8.7.1
   6 H+ + Sulfite + 6 Reducedferredoxin <=> 3 H2O + H2S + 6 Oxidizedferredoxin  (cytosol)
   Genes: dit:C3V38_07090

7. Phosphoadenylyl-Sulfate Reductase (Thioredoxin), EC 1.8.4.8
   3-phosphoadenylylsulfate + trdrd <=> Adenosine 3-5-bisphosphate + H+ + Sulfite + trdox  (cytosol)
   Genes: dit:C3V38_07095

8. thiosulfate:cyanide sulfurtranserase, EC 2.8.1.1
   HCN + H2S2O3 <=> Thiocyanate + H+ + Sulfite  (cytosol)
   Genes: bri:FDF13_08965 or dlu:A6035_14310 or rop:ROP_30000 or dpc:A6048_03710

9. L-Homocysteine Hydrogen-Sulfide-Lyase (Deaminating; 2-Oxobutanoate-Forming), EC 4.4.1.2
   H2O + Homocysteine => NH3 + H+ + 2-Oxobutyrate + H2S  (cytosol)

Genes: dlu:A6035_11135, dit:C3V38_14790, dlu:A6035_03450, dit:C3V38_02275, pam:PANA_1376, ksk:KSE_13180, dlu:A6035_10175, fer:FNB15_14835, dit:C3V38_07090, dit:C3V38_07095, bri:FDF13_08965, dlu:A6035_14310, rop:ROP_30000, dpc:A6048_03710, kqi:F1D05_28535, shum:STHU_33030

Subsystem: Sulfur metabolism